Mpul_harm (saranicolesousa/S4WC): Reactions with no subsystem (part 2 of 3)
Organism: an organism or community that the file does not name
479 reactions and 142 genes.

167. dTTP:cytidine 5'-phosphotransferase (2.7.1.48)
   cytidine + dTTP(4-) -> CMP(2-) + dTDP(3-) + H+  (mitochondrion)
   Genes: QBM87314.1

168. ITP:uridine 5'-phosphotransferase (2.7.1.48)
   ITP(4-) + uridine -> H+ + IDP(3-) + UMP(2-)  (mitochondrion)
   Genes: QBM87314.1

169. dATP:uridine 5'-phosphotransferase (2.7.1.48)
   dATP(4-) + uridine -> dADP(3-) + H+ + UMP(2-)  (mitochondrion)
   Genes: QBM87314.1

170. dCTP:uridine 5'-phosphotransferase (2.7.1.48)
   dCTP(4-) + uridine -> dCDP(3-) + H+ + UMP(2-)  (mitochondrion)
   Genes: QBM87314.1

171. dUTP nucleotidohydrolase (3.6.1.9|3.6.1.19|3.6.1.23)
   dUTP(4-) + H2O -> dUMP(2-) + H+ + diphosphate(3-)  (mitochondrion)
   Genes: QBM90569.1

172. dGTP:uridine 5'-phosphotransferase (2.7.1.48)
   dGTP(4-) + uridine -> dGDP(3-) + H+ + UMP(2-)  (mitochondrion)
   Genes: QBM87314.1

173. dTTP:uridine 5'-phosphotransferase (2.7.1.48)
   dTTP(4-) + uridine -> dTDP(3-) + H+ + UMP(2-)  (mitochondrion)
   Genes: QBM87314.1

174. GTP:uridine 5'-phosphotransferase (2.7.1.48)
   GTP(4-) + uridine -> GDP(3-) + H+ + UMP(2-)  (mitochondrion)
   Genes: QBM87314.1

175. (3.6.1.5|3.6.5.1|3.6.5.2|3.6.5.3|3.6.5.4|3.6.5.5|3.6.5.6)
   GTP(4-) + H2O -> GDP(3-) + H+ + phosphate  (mitochondrion)
   Genes: QBM90237.1

176. medium-chain acyl-CoA ligase (6.2.1.1|6.2.1.2)
   ATP(4-) + coenzyme A(4-) + hexanoate -> AMP(2-) + hexanoyl-CoA(4-) + diphosphate(3-)  (mitochondrion)
   Genes: QBM91038.1

177. Uridine triphosphate:AMP phosphotransferase  (2.7.4.10)
   AMP(2-) + UTP(4-) -> ADP(3-) + UDP(3-)  (mitochondrion)
   Genes: QBM86655.1

178. 5'-nucleotidase
   AMP(2-) + H2O -> adenosine + phosphate  (mitochondrion)
   Genes: QBM86893.1

179. purine-nucleoside phosphorylase (2.4.2.1)
   adenosine + phosphate <-> alpha-D-ribose 1-phosphate(2-) + adenine  (mitochondrion)
   Genes: QBM86615.1

180. AMP:diphosphate phospho-D-ribosyltransferase (2.4.2.7|2.4.2.8)
   adenine + 5-O-phosphonato-alpha-D-ribofuranosyl diphosphate(5-) -> AMP(2-) + diphosphate(3-)  (mitochondrion)
   Genes: QBM88871.1

181. D-Ribose 1.5-phosphomutase (5.4.2.2|5.4.2.7)
   alpha-D-ribose 1-phosphate(2-) <-> aldehydo-D-ribose 5-phosphate(2-)  (mitochondrion)
   Genes: QBM86506.1

182. ATP:D-ribose-5-phosphate diphosphotransferase (2.7.6.1)
   ATP(4-) + aldehydo-D-ribose 5-phosphate(2-) -> AMP(2-) + H+ + 5-O-phosphonato-alpha-D-ribofuranosyl diphosphate(5-)  (mitochondrion)
   Genes: QBM90910.1

183. long-chain-fatty-acid:CoA ligase (AMP-forming) (6.2.1.3)
   ATP(4-) + coenzyme A(4-) + (9Z,12Z)-linoleate -> AMP(2-) + (9Z,12Z)-linoleoyl-CoA + diphosphate(3-)  (mitochondrion)
   Genes: QBM86965.1

184. very-long-chain acyl-CoA dehydrogenase (1.3.8.8|1.3.8.7|1.3.8.9)
   FAD(3-) + (9Z,12Z)-linoleoyl-CoA -> (2E,9Z,12Z)-linoleoyl-CoA + FADH2(2-) + H+  (mitochondrion)
   Genes: QBM88245.1

185. Electron-transferring-flavoprotein:ubiquinone oxidoreductase (1.5.5.1)
   FADH2(2-) + ubiquinone-6 <-> FAD(3-) + H+ + ubiquinol-6  (mitochondrion)
   Genes: QBM86118.1

186. medium-chain acyl-CoA dehydrogenase (1.3.8.7|1.3.8.8)
   (4Z)-decenoyl-CoA + FAD(3-) -> (2E,4Z)-decadienoyl-CoA + FADH2(2-) + H+  (mitochondrion)
   Genes: QBM88245.1

187. 2.4-dienoyl-CoA reductase (NADPH) (1.3.1.34)
   (2E,4Z)-decadienoyl-CoA + NADPH(4-) + H+ -> (3E)-decenoyl-CoA + NADP(3-)  (mitochondrion)
   Genes: QBM87462.1

188. medium-chain acyl-CoA dehydrogenase (1.3.8.8|1.3.8.7)
   (5Z)-dodecenoyl-CoA + FAD(3-) -> (2E,5Z)-dodecadienoyl-CoA + FADH2(2-) + H+  (mitochondrion)
   Genes: QBM88245.1

189. medium-chain acyl-CoA dehydrogenase (1.3.8.8|1.3.8.7)
   (5Z)-octenoyl-CoA + FAD(3-) + H+ -> (2E,5Z)-octadienoyl-CoA + FADH2(2-)  (mitochondrion)
   Genes: QBM88245.1

190. medium-chain acyl-CoA dehydrogenase (1.3.8.8|1.3.8.7)
   octanoyl-CoA(4-) + FAD(3-) + H+ -> (2E)-octenoyl-CoA + FADH2(2-)  (mitochondrion)
   Genes: QBM88245.1

191. long-chain acyl-CoA dehydrogenase (1.3.8.8|1.3.8.7)
   FAD(3-) + myristoyl-CoA(4-) + H+ -> FADH2(2-) + (2E)-tetradecenoyl-CoA  (mitochondrion)
   Genes: QBM88245.1

192. long-chain acyl-CoA dehydrogenase (1.3.8.8|1.3.8.7|1.3.8.9)
   (9Z)-palmitoleoyl-CoA + FAD(3-) -> (2E,9Z)-hexadecadienoyl-CoA + FADH2(2-) + H+  (mitochondrion)
   Genes: QBM88245.1

193. long-chain acyl-CoA dehydrogenase (1.3.8.8|1.3.8.7|1.3.8.9)
   (7Z)-tetradecenoyl-CoA + FAD(3-) -> (2E,7Z)-tetradecadienoyl-CoA + FADH2(2-) + H+  (mitochondrion)
   Genes: QBM88245.1

194. very-long-chain acyl-CoA dehydrogenase (1.3.8.8|1.3.8.7|1.3.8.9)
   FAD(3-) + (9Z,12Z,15Z)-alpha-linolenoyl-CoA + H+ -> (2E,9Z,12Z,15Z)-alpha-linolenoyl-CoA + FADH2(2-)  (mitochondrion)
   Genes: QBM88245.1

195. long-chain acyl-CoA dehydrogenase (1.3.8.8|1.3.8.7|1.3.8.9)
   (7Z,10Z,13Z)-hexadecatrienoyl-CoA + FAD(3-) -> (2E,7Z,10Z,13Z)-hexadecatetraenoyl-CoA + FADH2(2-) + H+  (mitochondrion)
   Genes: QBM88245.1

196. long-chain acyl-CoA dehydrogenase (1.3.8.8|1.3.8.7|1.3.8.9)
   (5Z,8Z,11Z)-tetradecatrienoyl-CoA + FAD(3-) -> (2E,5Z,8Z,11Z)-tetradecatetraenoyl-CoA + FADH2(2-) + H+  (mitochondrion)
   Genes: QBM88245.1

197. medium-chain acyl-CoA dehydrogenase (1.3.8.8|1.3.8.7|1.3.8.9)
   (4Z,7Z)-decadienoyl-CoA + FAD(3-) -> (2E,4Z,7Z)-decatrienoyl-CoA + FADH2(2-) + H+  (mitochondrion)
   Genes: QBM88245.1

198. 2.4-dienoyl-CoA reductase (NADPH) (1.3.1.34)
   (2E,4Z,7Z)-decatrienoyl-CoA + NADPH(4-) + H+ -> (3E,7Z)-decadienoyl-CoA + NADP(3-)  (mitochondrion)
   Genes: QBM87462.1

199. long-chain acyl-CoA dehydrogenase (1.3.8.8|1.3.8.7|1.3.8.9)
   (7Z,10Z)-hexadecadienoyl-CoA + FAD(3-) -> (2E,7Z,10Z)-hexadecatrienoyl-CoA + FADH2(2-) + H+  (mitochondrion)
   Genes: QBM88245.1

200. long-chain acyl-CoA dehydrogenase (1.3.8.8|1.3.8.7|1.3.8.9)
   (5Z,8Z)-tetradecadienoyl-CoA + FAD(3-) -> (2E,5Z,8Z)-tetradecatrienoyl-CoA + FADH2(2-) + H+  (mitochondrion)
   Genes: QBM88245.1

201. medium-chain acyl-CoA dehydrogenase (1.3.8.8|1.3.8.7|1.3.8.9)
   (6Z)-dodecenoyl-CoA + FAD(3-) -> (2E,6Z)-dodecadienoyl-CoA + FADH2(2-) + H+  (mitochondrion)
   Genes: QBM88245.1

202. medium-chain acyl-CoA dehydrogenase (1.3.8.8|1.3.8.7|1.3.8.9)
   (6Z,9Z)-dodecadienoyl-CoA + FAD(3-) -> (2E,6Z,9Z)-dodecatrienoyl-CoA + FADH2(2-) + H+  (mitochondrion)
   Genes: QBM88245.1

203. long-chain acyl-CoA dehydrogenase (1.3.8.8|1.3.8.7|1.3.8.9)
   FAD(3-) + stearoyl-CoA(4-) + H+ -> FADH2(2-) + (2E)-octadecenoyl-CoA  (mitochondrion)
   Genes: QBM88245.1

204. acyl-CoA desaturase (1.14.19.1)_1_1_1_1_1_1_1_1_1_0_1_1_1_1_0_1_1_1_1_1_1_1_1_1_0
   2 ferrocytochrome b5 + 2 H+ + (9Z,12Z)-linoleoyl-CoA + dioxygen -> 2 ferricytochrome b5 + 2 H2O + (9Z,12Z,15Z)-alpha-linolenoyl-CoA  (mitochondrion)
   Genes: QBM86780.1

205. NADH:ferricytochrome-b5 oxidoreductase (1.6.2.2)
   2 ferricytochrome b5 + NADH(2-) <-> 2 ferrocytochrome b5 + H+ + NAD(1-)  (mitochondrion)
   Genes: QBM88844.1 or QBM86172.1 or QBM87042.1

206. acyl-CoA desaturase (1.14.19.1)_0_0_0_0_1_1_1_1_1_1_1_1_1_1_1_0_0_0_0
   2 ferrocytochrome b5 + dioxygen + palmitoyl-CoA(4-) + 2 H+ -> 2 H2O + (9Z)-palmitoleoyl-CoA + 2 ferricytochrome b5  (mitochondrion)
   Genes: QBM86780.1

207. primary alcohol:NAD+ oxidoreductase (1.1.1.1)
   2-Methylbutanal + H+ + NADH(2-) <-> 2-methylbutan-1-ol + NAD(1-)  (mitochondrion)
   Genes: QBM89762.1 or QBM89899.1

208. primary alcohol:NAD+ oxidoreductase (1.1.1.1)
   2-methylpropanal + H+ + NADH(2-) <-> isobutanol + NAD(1-)  (mitochondrion)
   Genes: QBM89762.1 or QBM89899.1

209. choline dehydrogenase (1.1.1.1)
   choline + NAD(1-) <-> betaine aldehyde + H+ + NADH(2-)  (mitochondrion)
   Genes: QBM89762.1 or QBM89899.1

210. choline dehydrogenase (1.1.1.1)
   betaine aldehyde + H+ + NADPH(4-) -> choline + NADP(3-)  (mitochondrion)
   Genes: QBM89762.1 or QBM89899.1

211. (1.14.13.-)
   2-hexaprenyl-6-methoxy-3-methyl-1,4-benzoquinone + H+ + NADH(2-) + dioxygen -> 2-hexaprenyl-5-hydroxy-6-methoxy-3-methyl-1,4-benzoquinone + H2O + NAD(1-)  (mitochondrion)

212. (R)-2-hydroxyglutarate:NAD+ 2-oxidireductase (1.1.1.399)
   (R)-2-hydroxyglutarate + NAD(1-) <-> 2-oxoglutarate + H+ + NADH(2-)  (mitochondrion)
   Genes: QBM85934.1

213. (1.1.99.40)
   2-oxoglutarate + (S)-malate <-> (R)-2-hydroxyglutarate + oxaloacetate(2-)  (mitochondrion)
   Genes: QBM86948.1

214. (R)-2-hydroxyglutarate:pyruvate oxidoreductase [(R)-lactate-forming] (1.1.99.40)
   2-oxoglutarate + (R)-lactate <-> (R)-2-hydroxyglutarate + pyruvate  (mitochondrion)
   Genes: QBM86948.1

215. L-Serine:pyruvate aminotransferase (2.6.1.51)
   pyruvate + L-serine zwitterion <-> L-alanine zwitterion + 3-hydroxypyruvate  (mitochondrion)
   Genes: QBM88983.1

216. L-Alanine:glyoxylate aminotransferase (2.6.1.44)
   L-alanine zwitterion + glyoxylate -> glycine zwitterion + pyruvate  (mitochondrion)
   Genes: QBM88983.1

217. glycine cleavage system (1.4.4.2|1.8.1.4|2.1.2.10)
   glycine zwitterion + NAD(1-) + (6S)-5,6,7,8-tetrahydrofolate <-> CO2 + (6R)-5,10-methylenetetrahydrofolate(2-) + NADH(2-) + ammonium  (mitochondrion)
   Genes: QBM87680.1 or QBM88336.1

218. 5.10-methylenetetrahydrofolate:NAD+ oxidoreductase (1.5.1.15)
   (6R)-5,10-methylenetetrahydrofolate(2-) + NAD(1-) <-> (6R)-5,10-methenyltetrahydrofolate + NADH(2-)  (mitochondrion)
   Genes: QBM88569.1

219. NADH:ubiquinone oxidoreductase (1.6.5.2|1.6.5.9|1.6.5.11 )
   H+ + NADH(2-) + ubiquinone-6 -> NAD(1-) + ubiquinol-6  (mitochondrion)
   Genes: QBM85762.1

220. (2R,3S)-3-isopropylmalate:NAD+ oxidoreductase (1.1.1.85)
   3-carboxy-2-hydroxy-4-methylpentanoate + NAD(1-) -> 3-carboxy-4-methyl-2-oxopentanoate + H+ + NADH(2-)  (mitochondrion)
   Genes: QBM87814.1 or QBM86169.1

221. spontaneous
   3-carboxy-4-methyl-2-oxopentanoate + H+ -> 4-methyl-2-oxopentanoate + CO2  (mitochondrion)

222. L-Homoserine:NAD+ oxidoreductase (1.1.1.3)
   L-aspartic acid 4-semialdehyde betaine + H+ + NADH(2-) -> L-homoserine zwitterion + NAD(1-)  (mitochondrion)
   Genes: QBM85934.1

223. ATP:L-homoserine O-phosphotransferase (2.7.1.39)
   ATP(4-) + L-homoserine zwitterion -> O-phosphonato-L-homoserine(2-) + ADP(3-) + H+  (mitochondrion)
   Genes: QBM90242.1

224. O-phospho-L-homoserine phosphate-lyase (adding water L-threonine-forming) (4.2.3.1)
   H2O + O-phosphonato-L-homoserine(2-) -> phosphate + L-threonine zwitterion  (mitochondrion)
   Genes: QBM86059.1

225. ATP:NAD+ 2'-phosphotransferase (2.7.1.23)
   ATP(4-) + NAD(1-) -> ADP(3-) + H+ + NADP(3-)  (mitochondrion)
   Genes: QBM87405.1

226. NAD+ phosphohydrolase (3.6.1.9|3.6.1.22)
   H2O + NAD(1-) -> AMP(2-) + 2 H+ + NMN(-)  (mitochondrion)
   Genes: QBM86300.1

227. ATP:nicotinamide-nucleotide adenylyltransferase (2.7.7.1|2.7.7.18)
   ATP(4-) + H+ + NMN(-) -> NAD(1-) + diphosphate(3-)  (mitochondrion)
   Genes: QBM87002.1

228. L-glutamate:NAD+ oxidoreductase (transaminating) (1.4.1.14)
   2-oxoglutarate + L-glutamine zwitterion + H+ + NADH(2-) -> 2 L-glutamate + NAD(1-)  (mitochondrion)
   Genes: QBM89277.1

229. L-Phenylalanine:2-oxoglutarate aminotransferase (2.6.1.1|2.6.1.5|2.6.1.9|2.6.1.57)
   L-glutamate + keto-phenylpyruvate <-> 2-oxoglutarate + L-phenylalanine zwitterion  (mitochondrion)
   Genes: QBM89131.1

230. L-glutamate:NADP+ oxidoreductase (deaminating) (1.4.1.3|1.4.1.4|1.4.1.13)
   2-oxoglutarate + H+ + NADPH(4-) + ammonium -> L-glutamate + H2O + NADP(3-)  (mitochondrion)
   Genes: QBM89277.1

231. L-tyrosine:2-oxoglutarate aminotransferase (2.6.1.1|2.6.1.5|2.6.1.9|2.6.1.57)
   3-(4-hydroxyphenyl)pyruvate + L-glutamate <-> 2-oxoglutarate + L-tyrosine zwitterion  (mitochondrion)
   Genes: QBM89131.1

232. L-Ornithine:2-oxo-acid aminotransferase (2.6.1.13)
   2-oxoglutarate + L-ornithinium(1+) -> L-glutamic 5-semialdehyde zwitterion + L-glutamate  (mitochondrion)
   Genes: QBM90132.1

233. L-2-aminoadipate:2-oxoglutarate aminotransferase (2.6.1.39)
   2-oxoadipate(2-) + L-glutamate <-> L-2-aminoadipate(1-) + 2-oxoglutarate  (mitochondrion)
   Genes: QBM86227.1

234. 3-Hydroxy-L-kynurenine:2-oxoglutarate aminotransferase (2.6.1.7) (?)
   2-oxoadipate(2-) + 3-hydroxy-L-kynurenine <-> 4-(2-amino-3-hydroxyphenyl)-2,4-dioxobutanoate + L-2-aminoadipate(1-)  (mitochondrion)
   Genes: QBM87229.1

235. 3-Hydroxy-L-kynurenine:2-oxoglutarate aminotransferase (2.6.1.7)
   2-oxoglutarate + 3-hydroxy-L-kynurenine <-> 4-(2-amino-3-hydroxyphenyl)-2,4-dioxobutanoate + L-glutamate  (mitochondrion)
   Genes: QBM87229.1

236. L-Glutamate:ammonia ligase (ADP-forming) (6.3.1.2)
   ATP(4-) + L-glutamate + ammonium -> ADP(3-) + L-glutamine zwitterion + H+ + phosphate  (mitochondrion)
   Genes: QBM90951.1

237. (1.4.1.13|1.4.7.1|3.5.1.2|3.5.1.38|4.3.3.6|6.3.4.2|6.3.5.2|6.3.5.4|6.3.5.5)
   L-glutamine zwitterion + H2O -> L-glutamate + ammonium  (mitochondrion)
   Genes: QBM88679.1

238. HCO3-:L-glutamine amido-ligase (ADP-forming. carbamate-phosphorylating) (6.3.5.5)
   2 ATP(4-) + L-glutamine zwitterion + H2O + hydrogencarbonate -> 2 ADP(3-) + carbamoyl phosphate(2-) + L-glutamate + 2 H+ + phosphate  (mitochondrion)
   Genes: QBM87911.1

239. Carbamoyl-phosphate:L-ornithine carbamoyltransferase (2.1.3.3)
   carbamoyl phosphate(2-) + L-ornithinium(1+) -> L-citrulline zwitterion + H+ + phosphate  (mitochondrion)
   Genes: QBM87557.1

240. L-Citrulline N5-carbamoyldihydrolase (3.5.1.20)
   L-citrulline zwitterion + H2O + 2 H+ -> CO2 + ammonium + L-ornithinium(1+)  (mitochondrion)

241. L-tyrosine:pyruvate aminotransferase (2.6.1.58)
   3-(4-hydroxyphenyl)pyruvate + L-alanine zwitterion <-> pyruvate + L-tyrosine zwitterion  (mitochondrion)
   Genes: QBM86227.1

242. L-phenylalanine:pyruvate aminotransferase (2.6.1.58)
   L-phenylalanine zwitterion + pyruvate <-> L-alanine zwitterion + keto-phenylpyruvate  (mitochondrion)
   Genes: QBM86227.1

243. pyruvate carboxy-lyase (acetaldehyde-forming) (4.1.1.1)
   H+ + pyruvate -> acetaldehyde + CO2  (mitochondrion)
   Genes: QBM86291.1

244. ATP:NADH 2'-phosphotransferase (2.7.1.86)
   ATP(4-) + NADH(2-) -> ADP(3-) + H+ + NADPH(4-)  (mitochondrion)
   Genes: QBM87505.1

245. (1.1.1.86)
   (S)-2-acetyl-2-hydroxybutanoate + H+ + NADPH(4-) -> (2R,3R)-2,3-dihydroxy-3-methylpentanoate + NADP(3-)  (mitochondrion)
   Genes: QBM87814.1 or QBM86169.1

246. (1.14.13.-)
   3-hexaprenyl-4-aminobenzoate + H+ + NADPH(4-) + dioxygen -> 3-hexaprenyl-4,5-dihydroxybenzoate + H2O + NADP(3-)  (mitochondrion)

247. enoyl-[acyl-carrier-protein] reductase (NADPH) (1.3.1.10|1.3.1.39|1.3.1.104)
   NADPH(4-) + (2E)-decenoyl-[acp] -> H+ + NADP(3-) + decanoyl-[acp]  (mitochondrion)
   Genes: QBM87197.1

248. enoyl-[acyl-carrier-protein] reductase (NADPH) (1.3.1.10|1.3.1.39|1.3.1.104)
   NADPH(4-) + (2E)-octadecenoyl-[acp] -> H+ + NADP(3-) + stearoyl-[acp]  (mitochondrion)
   Genes: QBM87197.1

249. enoyl-[acyl-carrier-protein] reductase (NADPH) (1.3.1.10|1.3.1.39|1.3.1.104)
   NADPH(4-) + (2E)-tetradecenoyl-[acp] -> H+ + NADP(3-) + tetradecanoyl-[acp]  (mitochondrion)
   Genes: QBM87197.1

250. enoyl-[acyl-carrier-protein] reductase (NADPH) (1.3.1.10|1.3.1.39|1.3.1.104)
   NADPH(4-) + (2E)-hexenoyl-[acp] -> H+ + hexanoyl-[acp] + NADP(3-)  (mitochondrion)
   Genes: QBM87197.1

251. beta-ketoacyl synthetase (2.3.1.41), EC 2.3.1.85, 2.3.1.86, 2.3.1.179, 2.3.1.-
   hexanoyl-[acp] + malonyl-[acp] + H+ -> 3-oxo-octanoyl-[acp] + holo-[acp] + CO2  (mitochondrion)
   Genes: QBM87649.1 or QBM86190.1

252. enoyl-[acyl-carrier-protein] reductase (NADPH) (1.3.1.10|1.3.1.39|1.3.1.104)
   NADPH(4-) + (2E)-octenoyl-[acp] -> H+ + NADP(3-) + octanoyl-[acp]  (mitochondrion)
   Genes: QBM87197.1

253. beta-ketoacyl synthetase (2.3.1.41), EC 2.3.1.85, 2.3.1.86, 2.3.1.179, 2.3.1.-
   octanoyl-[acp] + malonyl-[acp] + H+ -> 3-oxo-decanoyl-[acp] + holo-[acp] + CO2  (mitochondrion)
   Genes: QBM87649.1 or QBM86190.1

254. enoyl-[acyl-carrier-protein] reductase (NADPH) (1.3.1.10|1.3.1.39|1.3.1.104)
   (2E)-butenoyl-[acp] + NADPH(4-) -> butyryl-[acp] + H+ + NADP(3-)  (mitochondrion)
   Genes: QBM87197.1

255. 2.4-dienoyl-CoA reductase (NADPH) (1.3.1.34)
   (2E,4Z,8Z)-tetradecatrienoyl-CoA + NADPH(4-) + H+ -> (3E,8Z)-tetradecadienoyl-CoA + NADP(3-)  (mitochondrion)
   Genes: QBM87462.1

256. 2.4-dienoyl-CoA reductase (NADPH) (1.3.1.34)
   (2E,4Z)-dodecadienoyl-CoA + NADPH(4-) + 3 H+ -> (3E)-dodecenoyl-CoA + NADP(3-)  (mitochondrion)
   Genes: QBM87462.1

257. 2.4-dienoyl-CoA reductase (NADPH) (1.3.1.34)
   (2E,4Z)-octadienoyl-CoA + NADPH(4-) + H+ -> (3E)-octenoyl-CoA + NADP(3-)  (mitochondrion)
   Genes: QBM87462.1

258. 2.4-dienoyl-CoA reductase (NADPH) (1.3.1.34)
   (2E,4Z,8Z,11Z)-tetradecatetraenoyl-CoA + NADPH(4-) + H+ -> (3E,8Z,11Z)-tetradecatrienoyl-CoA + NADP(3-)  (mitochondrion)
   Genes: QBM87462.1

259. primary alcohol:NAD+ oxidoreductase (1.1.1.1)
   2-Methylbutanal + H+ + NADPH(4-) -> 2-methylbutan-1-ol + NADP(3-)  (mitochondrion)
   Genes: QBM89762.1 or QBM89899.1

260. alcohol dehydrogenase (isobutanol) (1.1.1.1)
   2-methylpropanal + H+ + NADPH(4-) -> isobutanol + NADP(3-)  (mitochondrion)
   Genes: QBM89762.1 or QBM89899.1

261. L-homoserine:NADP+ oxidoreductase (1.1.1.3)
   L-aspartic acid 4-semialdehyde betaine + H+ + NADPH(4-) -> L-homoserine zwitterion + NADP(3-)  (mitochondrion)
   Genes: QBM85934.1

262. L-Aspartate-4-semialdehyde:NADP+ oxidoreductase (phosphorylating) (1.2.1.11)
   4-phosphonato-L-aspartic acid(2-) + H+ + NADPH(4-) -> L-aspartic acid 4-semialdehyde betaine + NADP(3-) + phosphate  (mitochondrion)
   Genes: QBM89943.1

263. (3.1.3.-)
   H2O + NADPH(4-) -> NADH(2-) + phosphate  (mitochondrion)

264. Complex I (7.1.1.2)
   5 H+ + NADH(2-) + ubiquinone-6 -> 4 H+ + NAD(1-) + ubiquinol-6  (mitochondrion)

265. enoyl-[acyl-carrier-protein] reductase (NADPH) (1.3.1.10|1.3.1.39|1.3.1.104)
   (2E)-dodecenoyl-[acp] + NADPH(4-) -> H+ + NADP(3-) + dodecanoyl-[acp]  (mitochondrion)
   Genes: QBM87197.1

266. enoyl-[acyl-carrier-protein] reductase (NADPH) (1.3.1.10|1.3.1.39|1.3.1.104)_0_0_1_0_0_0_0_1_0_0_0_0_1_0_0_0_0_1_0_0_0_0_1_0_0
   (2E)-hexadecenoyl-[acp] + NADPH(4-) -> H+ + NADP(3-) + palmitoyl-[acp]  (mitochondrion)
   Genes: QBM87197.1

267. beta-ketoacyl synthetase (2.3.1.41), EC 2.3.1.85, 2.3.1.86, 2.3.1.179, 2.3.1.-
   palmitoyl-[acp] + malonyl-[acp] -> 3-oxo-stearoyl-[acp] + holo-[acp] + CO2 + H+  (mitochondrion)
   Genes: QBM87649.1 or QBM86190.1

268. medium-chain acyl-CoA ligase (6.2.1.1|6.2.1.2)
   butyrate + ATP(4-) + coenzyme A(4-) -> butyryl-CoA(4-) + AMP(2-) + diphosphate(3-)  (mitochondrion)
   Genes: QBM91038.1

269. long-chain-fatty-acid:CoA ligase (AMP-forming) (6.2.1.3)
   ATP(4-) + coenzyme A(4-) + tridecanoate -> AMP(2-) + diphosphate(3-) + tridecanoyl-CoA  (mitochondrion)
   Genes: QBM86965.1

270. acyl-CoA hydrolase (3.1.2.2|3.1.2.20)
   tridecanoyl-CoA + H2O -> tridecanoate + coenzyme A(4-) + H+  (mitochondrion)
   Genes: QBM88311.1 or QBM88310.1

271. Acetyl-CoA:carnitine O-acetyltransferase (2.3.1.7)
   acetyl-CoA(4-) + L-carnitine <-> O-acetyl-L-carnitine + coenzyme A(4-)  (mitochondrion)
   Genes: QBM88828.1

272. CoA nucleotidohydrolase (3.6.1.-)
   coenzyme A(4-) + H2O -> 2 H+ + D-pantetheine 4'-phosphate(2-) + adenosine 3',5'-bismonophosphate(4-)  (mitochondrion)

273. long-chain-fatty-acid:CoA ligase (AMP-forming) (6.2.1.3)
   ATP(4-) + coenzyme A(4-) + pentadecanoate -> AMP(2-) + diphosphate(3-) + pentadecanoyl-CoA  (mitochondrion)
   Genes: QBM86965.1

274. acyl-CoA hydrolase (3.1.2.2|3.1.2.20)
   pentadecanoyl-CoA + H2O -> pentadecanoate + coenzyme A(4-) + H+  (mitochondrion)
   Genes: QBM88311.1 or QBM88310.1

275. long-chain-fatty-acid---CoA ligase (6.2.1.3)
   ATP(4-) + coenzyme A(4-) + palmitate -> AMP(2-) + palmitoyl-CoA(4-) + diphosphate(3-)  (mitochondrion)
   Genes: QBM86965.1

276. long-chain-fatty-acid---CoA ligase (6.2.1.3)_1_1_1_1_1_1_1_1_1_0_1_1_1_1_0_1_1_1_1_1_1_1_1_1_0
   ATP(4-) + coenzyme A(4-) + (9Z)-hexadecenoate -> AMP(2-) + (9Z)-palmitoleoyl-CoA + diphosphate(3-)  (mitochondrion)
   Genes: QBM86965.1

277. (2.3.1.7)
   coenzyme A(4-) + O-propanoylcarnitine <-> L-carnitine + propionyl-CoA(4-)  (mitochondrion)
   Genes: QBM88828.1

278. ADP-dependent short-chain-acyl-CoA hydrolase (3.1.2.18)
   H2O + propionyl-CoA(4-) -> coenzyme A(4-) + H+ + propionate  (mitochondrion)
   Genes: QBM86051.1

279. acetyl-CoA:D-glucosamine-6-phosphate N-acetyltransferase (2.3.1.4)
   alpha-D-glucosamine 6-phosphate + acetyl-CoA(4-) <-> N-acetyl-D-glucosamine 6-phosphate + coenzyme A(4-) + H+  (mitochondrion)
   Genes: QBM86995.1

280. N-Acetyl-D-glucosamine-6-phosphate amidohydrolase (3.5.1.25)
   N-acetyl-D-glucosamine 6-phosphate + H2O -> acetate + alpha-D-glucosamine 6-phosphate  (mitochondrion)
   Genes: QBM87856.1

281. Acetate:CoA ligase (AMP-forming) (6.2.1.1)
   acetate + ATP(4-) + coenzyme A(4-) -> acetyl-CoA(4-) + AMP(2-) + diphosphate(3-)  (mitochondrion)
   Genes: QBM91038.1

282. acetyl-CoA:acetoacetyl-CoA C-acetyltransferase (thioester-hydrolysing. carboxymethyl-forming) (2.3.3.10)
   acetoacetyl-CoA(4-) + acetyl-CoA(4-) + H2O -> coenzyme A(4-) + H+ + (S)-3-hydroxy-3-methylglutaryl-CoA  (mitochondrion)
   Genes: QBM86763.1

283. propanoyl-CoA:formate C-propanoyltransferase (2.3.1.54)_1_0_0_0_0_1_0_0_0_0_1_0_0_0_0_1_0_0_0_0_1_0_0_0_0
   2-oxobutanoate + coenzyme A(4-) <-> formate + propionyl-CoA(4-)  (mitochondrion)

284. Formate:tetrahydrofolate ligase (ADP-forming) (6.3.4.3)
   ATP(4-) + formate + (6S)-5,6,7,8-tetrahydrofolate -> 10-formyltetrahydrofolate(2-) + ADP(3-) + phosphate  (mitochondrion)
   Genes: QBM86784.1 or QBM89369.1

285. long-chain-fatty-acid:CoA ligase (AMP-forming) (6.2.1.3)_0_0_0_0_1_1_1_1_1_1_1_1_1_1_1_0_0_0_0
   (9Z,12Z,15Z)-alpha-linolenate + ATP(4-) + coenzyme A(4-) + 2 H+ -> AMP(2-) + (9Z,12Z,15Z)-alpha-linolenoyl-CoA + diphosphate(3-)  (mitochondrion)
   Genes: QBM86965.1

286. acetyl-CoA:glyoxylate C-acetyltransferase (thioester-hydrolysing. carboxymethyl-forming);L-Malate glyoxylate-lyase (CoA-acetylating) (2.3.3.9)
   acetyl-CoA(4-) + glyoxylate + H2O -> coenzyme A(4-) + H+ + (S)-malate  (mitochondrion)
   Genes: QBM88170.1

287. ATP:D-fructose-6-phosphate 2-phosphotransferase (2.7.1.105)
   ATP(4-) + beta-D-fructofuranose 6-phosphate(2-) -> beta-D-fructofuranose 2,6-bisphosphate(4-) + ADP(3-) + H+  (mitochondrion)
   Genes: QBM90772.1

288. D-Fructose-2.6-bisphosphate 2-phosphohydrolase (3.1.3.46)
   beta-D-fructofuranose 2,6-bisphosphate(4-) + H2O -> beta-D-fructofuranose 6-phosphate(2-) + phosphate  (mitochondrion)
   Genes: QBM87092.1 or QBM87457.1

289. ATP:1-phosphatidyl-1D-myo-inositol 3-phosphotransferase (2.7.1.137|2.7.1.154)
   ATP(4-) + 1-phosphatidyl-1D-myo-inositol(1-) -> 1-phosphatidyl-1D-myo-inositol 3-phosphate(3-) + ADP(3-) + H+  (mitochondrion)
   Genes: QBM90772.1

290. ATP:1-phosphatidyl-1D-myo-inositol-3-phosphate 5-phosphotransferase (2.7.1.150)
   ATP(4-) + 1-phosphatidyl-1D-myo-inositol 3-phosphate(3-) -> 1-phosphatidyl-1D-myo-inositol 3,5-bisphosphate(5-) + ADP(3-) + H+  (mitochondrion)
   Genes: QBM90772.1

291. phosphatidylinositol 3.5-bisphosphate 5-phosphatase (3.1.3.-)
   H2O + 1-phosphatidyl-1D-myo-inositol 3,5-bisphosphate(5-) -> phosphate + 1-phosphatidyl-1D-myo-inositol 3-phosphate(3-)  (mitochondrion)

292. 1-Phosphatidyl-1D-myo-inositol 3-phosphate 3-phosphohydrolase (3.1.3.64|3.1.3.67)
   H2O + 1-phosphatidyl-1D-myo-inositol 3-phosphate(3-) -> phosphate + 1-phosphatidyl-1D-myo-inositol(1-)  (mitochondrion)
   Genes: QBM86035.1

293. ATP:uridine 5'-phosphotransferase (2.7.1.48)
   ATP(4-) + uridine -> ADP(3-) + H+ + UMP(2-)  (mitochondrion)
   Genes: QBM87314.1

294. ATP:L-aspartate 4-phosphotransferase (2.7.2.4)
   L-aspartate + ATP(4-) -> 4-phosphonato-L-aspartic acid(2-) + ADP(3-)  (mitochondrion)
   Genes: QBM88841.1

295. sterol estarase (3.1.1.13)
   episterol ester + H2O -> 9xi-episterol + fatty acid  (lipid particle)
   Genes: QBM87197.1

296. sterol estarase (3.1.1.13)
   ergosteryl ester + H2O -> ergosterol + fatty acid  (lipid particle)
   Genes: QBM87197.1

297. sterol estarase (3.1.1.13)
   fecosterol ester + H2O -> fatty acid + fecosterol  (lipid particle)
   Genes: QBM87197.1

298. sterol estarase (3.1.1.13)
   H2O + lanosteryl ester -> fatty acid + lanosterol  (lipid particle)
   Genes: QBM87197.1

299. sterol estarase (3.1.1.13)
   H2O + zymosterol ester -> fatty acid + zymosterol  (lipid particle)
   Genes: QBM87197.1

300. phosphatidylcholine acylhydrolase (3.1.1.4|3.1.1.5), EC 3.1.1.32
   2 H2O + 1,2-diacyl-sn-glycero-3-phosphocholine -> 2 fatty acid + sn-glycero-3-phosphocholine + H+  (cytosol)
   Genes: QBM89997.1 or QBM90472.1

301. artificial
   fatty acid -> 0.1533 palmitate + 0.5665 (9Z)-hexadecenoate + 0.0184 stearate + 0.2503 (9Z)-oleate + 0.0115 tetradecanoate  (cytosol)

302. long-chain-fatty-acid---CoA ligase (6.2.1.3)
   ATP(4-) + coenzyme A(4-) + (9Z)-hexadecenoate -> AMP(2-) + (9Z)-palmitoleoyl-CoA + diphosphate(3-)  (cytosol)
   Genes: QBM86965.1

303. palmitoyl-CoA hydrolase (3.1.2.2|3.1.2.20)
   H2O + (9Z)-palmitoleoyl-CoA -> coenzyme A(4-) + H+ + (9Z)-hexadecenoate  (cytosol)
   Genes: QBM88311.1 or QBM88310.1

304. Acetyl-CoA:carnitine O-acetyltransferase (2.3.1.7)
   acetyl-CoA(4-) + L-carnitine <-> O-acetyl-L-carnitine + coenzyme A(4-)  (cytosol)
   Genes: QBM88828.1

305. medium-chain acyl-CoA ligase (6.2.1.1|6.2.1.2)
   ATP(4-) + coenzyme A(4-) + hexanoate -> AMP(2-) + hexanoyl-CoA(4-) + diphosphate(3-)  (cytosol)
   Genes: QBM91038.1

306. 5'-nucleotidase, EC 3.1.3.5, 3.1.3.99
   AMP(2-) + H2O -> adenosine + phosphate  (cytosol)
   Genes: QBM87344.1

307. purine-nucleoside phosphorylase (2.4.2.1)
   adenosine + phosphate <-> adenine + alpha-D-ribose 1-phosphate(2-)  (cytosol)
   Genes: QBM86615.1

308. acyl-CoA hydrolase (3.1.2.2|3.1.2.20)
   H2O + hexanoyl-CoA(4-) -> coenzyme A(4-) + H+ + hexanoate  (cytosol)
   Genes: QBM88311.1 or QBM88310.1

309. long-chain-fatty-acid:CoA ligase (AMP-forming) (6.2.1.3)
   ATP(4-) + coenzyme A(4-) + (9Z,12Z)-linoleate -> AMP(2-) + (9Z,12Z)-linoleoyl-CoA + diphosphate(3-)  (cytosol)
   Genes: QBM86965.1

310. acyl-CoA thioesterase (3.1.2.2|3.1.2.20)
   H2O + (9Z,12Z)-linoleoyl-CoA -> coenzyme A(4-) + H+ + (9Z,12Z)-linoleate  (cytosol)
   Genes: QBM88311.1 or QBM88310.1

311. long-chain-fatty-acid:CoA ligase (AMP-forming) (6.2.1.3)
   ATP(4-) + coenzyme A(4-) + (9Z)-oleate -> AMP(2-) + (9Z)-oleoyl-CoA + diphosphate(3-)  (cytosol)
   Genes: QBM86965.1

312. oleoyl-CoA hydrolase (3.1.2.2|3.1.2.20)
   H2O + (9Z)-oleoyl-CoA -> coenzyme A(4-) + (9Z)-oleate + H+  (cytosol)
   Genes: QBM88311.1 or QBM88310.1

313. medium-chain acyl-CoA ligase (6.2.1.1|6.2.1.2)
   ATP(4-) + butyrate + coenzyme A(4-) -> AMP(2-) + butyryl-CoA(4-) + diphosphate(3-)  (cytosol)
   Genes: QBM91038.1

314. acyl-CoA hydrolase (3.1.2.2|3.1.2.20)
   H2O + butyryl-CoA(4-) -> coenzyme A(4-) + H+ + butyrate  (cytosol)
   Genes: QBM88311.1 or QBM88310.1

315. long-chain-fatty-acid:CoA ligase (AMP-forming) (6.2.1.3)
   ATP(4-) + coenzyme A(4-) + decanoate -> AMP(2-) + decanoyl-CoA + diphosphate(3-)  (cytosol)
   Genes: QBM86965.1

316. acyl-CoA hydrolase (3.1.2.2|3.1.2.20)
   H2O + decanoyl-CoA -> coenzyme A(4-) + H+ + decanoate  (cytosol)
   Genes: QBM88311.1 or QBM88310.1

317. long-chain-fatty-acid:CoA ligase (AMP-forming) (6.2.1.3)
   ATP(4-) + coenzyme A(4-) + undecanoate -> AMP(2-) + diphosphate(3-) + undecanoyl-CoA + 2 H+  (cytosol)
   Genes: QBM86965.1

318. acyl-CoA hydrolase (3.1.2.2|3.1.2.20)
   undecanoyl-CoA + H2O + H+ -> undecanoate + coenzyme A(4-)  (cytosol)
   Genes: QBM88311.1 or QBM88310.1